Dioxin degradation in Streptomyces sp. PAMC26508
Subsystem of Path2Models BMID000000142637, a genome-scale metabolic model of Streptomyces sp. PAMC26508. It holds 5 reactions and 2 genes.
The model assigns no subsystems; reactions are grouped by the KEGG pathway of their KEGG reaction, so a group may be only a fragment of its pathway. Arrows are two-way because the pipeline did not curate directions.

1. biphenyl,NADH2:oxygen oxidoreductase (2,3-hydroxylating) (MNXR6788_i), EC 1.14.12.18
   H(+) + NADH(2-) + biphenyl + dioxygen <=> (1S,2R)-3-phenylcyclohexa-3,5-diene-1,2-diol + NAD(+)  (intracellular)
   Genes: F750_1782

2. biphenyl,NADH:oxygen oxidoreductase (2,3-hydroxylating) (MNXR15995_i), EC 1.14.12.18
   H(+) + biphenyl + dioxygen + NADPH <=> (1S,2R)-3-phenylcyclohexa-3,5-diene-1,2-diol + NADP(+)  (intracellular)
   Genes: F750_1782

3. R05262 (MNXR15994_i), EC 1.14.12.18
   H(+) + dioxygen + NADPH + 4-chlorobiphenyl <=> NADP(+) + (1S,2R)-3-(4-chlorophenyl)cyclohexa-3,5-diene-1,2-diol  (intracellular)
   Genes: F750_1782

4. biphenyl,NADH:oxygen oxidoreductase (2,3-hydroxylating) (MNXR15993_i), EC 1.14.12.18
   H(+) + NADH(2-) + dioxygen + 4-chlorobiphenyl <=> (1S,2R)-3-(4-chlorophenyl)cyclohexa-3,5-diene-1,2-diol + NAD(+)  (intracellular)
   Genes: F750_1782

5. R03966 (MNXR59574_i), EC 5.3.2.-, 5.3.2.6
   (3E)-2-oxohex-3-enedioate <=> (3E)-2-oxohex-3-enedioate  (intracellular)
   Genes: F750_0147

Genes: F750_0147, F750_1782